Cardiolipin Biosynthesis CL(i-16:0/i-16:0/i-19:0/i-21:0) (PW546655)

Organism: Mus musculus
Category: Metabolic
Propagated by homology from PW467777

Description:
Cardiolipin (CL) is an important component of the inner mitochondrial membrane where it constitutes about 20% of the total lipid composition. It is essential for the optimal function of numerous enzymes that are involved in mitochondrial energy metabolism (Wikipedia). Cardiolipin biosynthesis occurs mainly in the mitochondria, but there also exists an alternative synthesis route for CDP-diacylglycerol that takes place in the endoplasmic reticulum. This second route may supplement this pathway. All membrane-localized enzymes are coloured dark green in the image. First, dihydroxyacetone phosphate (or glycerone phosphate) from glycolysis is used by the cytosolic enzyme glycerol-3-phosphate dehydrogenase [NAD(+)] to synthesize sn-glycerol 3-phosphate. Second, the mitochondrial outer membrane enzyme glycerol-3-phosphate acyltransferase esterifies an acyl-group to the sn-1 position of sn-glycerol 3-phosphate to form 1-acyl-sn-glycerol 3-phosphate (lysophosphatidic acid or LPA). Third, the enzyme 1-acyl-sn-glycerol-3-phosphate acyltransferase converts LPA into phosphatidic acid (PA or 1,2-diacyl-sn-glycerol 3-phosphate) by esterifying an acyl-group to the sn-2 position of the glycerol backbone. PA is then transferred to the inner mitochondrial membrane to continue cardiolipin synthesis. Fourth, magnesium-dependent phosphatidate cytidylyltransferase catalyzes the conversion of PA into CDP-diacylglycerol. Fifth, CDP-diacylglycerol--glycerol-3-phosphate 3-phosphatidyltransferase synthesizes phosphatidylglycerophosphate (PGP). Sixth, phosphatidylglycerophosphatase and protein-tyrosine phosphatase dephosphorylates PGP to form phosphatidylglycerol (PG). Last, cardiolipin synthase catalyzes the synthesis of cardiolipin by transferring a phosphatidyl group from a second CDP-diacylglycerol to PG. It requires a divalent metal cation cofactor.

Reactions among these elements:
1. Dihydroxyacetone phosphate + NADH => Glycerol 3-phosphate + NAD; catalysed by Glycerol-3-phosphate dehydrogenase [NAD(+)], cytoplasmic (Gpd1)

Proteins:
Glycerol-3-phosphate dehydrogenase [NAD(+)], cytoplasmic (Gpd1, P13707); Glycerol-3-phosphate dehydrogenase [NAD(+)], cytoplasmic (Gpd1, Q5DTS5); 1-Acyl-sn-glycerol-3-phosphate acyltransferase epsilon (Agpat5, Q9D1E8); 1-acyl-sn-glycerol-3-phosphate acyltransferase epsilon (Agpat5, Q8CGN6); Phosphatidate cytidylyltransferase 2 (Cds2, Q99L43); Phosphatidate cytidylyltransferase 2 (Cds2, Q6NSU1); CDP-diacylglycerol--glycerol-3-phosphate 3-phosphatidyltransferase, mitochondrial (Pgs1, Q8BHF7); CDP-diacylglycerol--glycerol-3-phosphate 3-phosphatidyltransferase, mitochondrial (Pgs1, Q8R4R7); Phosphatidylglycerophosphatase and protein-tyrosine phosphatase 1 (Ptpmt1, Q66GT5); Phosphatidylglycerophosphatase and protein-tyrosine phosphatase 1 (Ptpmt1, Q9D622); Glycerol-3-phosphate acyltransferase; Cardiolipin synthase

Genes in the diagram:
Gpam, Crls1

Metabolites:
CDP-DG(i-16:0/i-16:0); CDP-DG(i-19:0/i-21:0); Coenzyme A; Cytidine monophosphate; Cytidine triphosphate; Dihydroxyacetone phosphate; Glycerol 3-phosphate; Hydrogen Ion; Isohexadecanoyl-CoA; NAD; NADH; PG(16:0/16:0); Phosphate; Pyrophosphate; Water